1797112.0 (lanl/friendlyNets): Amino sugar and nucleotide sugar metabolism
Organism: Olsenella sp. kh2p3
10 reactions and 9 genes.
The model file names no subsystems; reactions are grouped by the subsystem or pathway that their identifiers have in BiGG, VMH, KEGG or MetaCyc, so a group may be only a fragment of its pathway.

reaction | equation | compartment | EC | gene rule | PMID
N-Acetyl-D-glucosamine-6-phosphate amidohydrolase | N-Acetyl-D-glucosamine 6-phosphate + H2O <=> Acetate + D-Glucosamine phosphate | cytosol | 3.5.1.25 | MCR5392046.1 | -
D-glucosamine-6-phosphate aminohydrolase (ketol isomerizing) | H2O + D-Glucosamine phosphate => NH3 + D-fructose-6-phosphate | cytosol | 3.5.99.6 | MCR5393469.1 | -
D-Glucosamine 1-phosphate 1,6-phosphomutase | D-Glucosamine1-phosphate <=> D-Glucosamine phosphate | cytosol | 5.4.2.10 | MCR5393511.1 or MCR5391882.1 | -
N-Acetyl-D-glucosamine 6-phosphate 2-epimerase | N-Acetyl-D-glucosamine 6-phosphate <=> N-Acetylmannosamine 6-phosphate | cytosol | 5.1.3.9 | MCR5392385.1 | -
UDP-N-acetylmuramate:NADP+ oxidoreductase | NADP + UDP-MurNAc <=> UDP-N-acetylglucosamine enolpyruvate + NADPH + H+ | cytosol | 1.1.1.158, 1.3.1.98 | MCR5392787.1 or MCR5393728.1 | -
Acetyl-CoA:D-glucosamine-1-phosphate N-acetyltransferase | D-Glucosamine1-phosphate + Acetyl-CoA => N-Acetyl-D-glucosamine1-phosphate + CoA + H+ | cytosol | 2.3.1.157 | MCR5392215.1 and MCR5392215.1 | -
UTP:N-acetyl-alpha-D-glucosamine-1-phosphate uridylyltransferase | UTP + N-Acetyl-D-glucosamine1-phosphate => PPi + UDP-N-acetylglucosamine | cytosol | 2.7.7.23 | MCR5392215.1 and MCR5392215.1 | -
Phosphoenolpyruvate:UDP-N-acetyl-D-glucosamine 1-carboxyvinyl-transferase | UDP-N-acetylglucosamine + Phosphoenolpyruvate => Phosphate + UDP-N-acetylglucosamine enolpyruvate | cytosol | 2.5.1.7 | MCR5392909.1 | -
UDP-N-acetyl-D-glucosamine 4-epimerase | UDP-N-acetylglucosamine => UDP-N-acetyl-D-galactosamine | cytosol | 5.1.3.2, 5.1.3.7 | - | -
UDP-N-acetyl-D-glucosamine 2-epimerase | UDP-N-acetylglucosamine => UDP-N-acetyl-D-mannosamine | cytosol | 5.1.3.14 | - | -